Pyrimidine metabolism in an organism or community that the file does not name
Subsystem of Streptococcus_29 (cgj-tang/MAMBO_MCMC_run), a genome-scale metabolic model of an organism or community that the file does not name. It holds 52 reactions and 36 genes.
The model file names no subsystems; reactions are grouped by the subsystem or pathway that their identifiers have in BiGG, VMH, KEGG or MetaCyc, so a group may be only a fragment of its pathway.

- GTP + Cytidine <-> GDP + CMP in the cytosol_0. GTP:cytidine 5'-phosphotransferase (EC 2.7.1.-, 2.7.1.48), encoded by kb|g.1090.peg.252.
- ATP + UDP <-> ADP + UTP in the cytosol_0. ATP:nucleoside-diphosphate phosphatransferase (EC 2.7.4.6), encoded by kb|g.1090.peg.48.
- ATP + NH3 + UTP <-> ADP + Phosphate + CTP + 2 H+ in the cytosol_0. UTP:ammonia ligase(ADP-forming) (EC 6.3.4.2), encoded by kb|g.1090.peg.1187.
- ATP + CDP <-> ADP + CTP in the cytosol_0. ATP:nucleoside-diphosphate phosphatransferase (EC 2.7.4.6), encoded by kb|g.1090.peg.48.
- CTP + trdrd -> H2O + dCTP + trdox in the cytosol_0. Ribonucleotide reductase: CTP (EC 1.17.4.2), encoded by kb|g.1090.peg.1656.
- Uridine + dCTP <-> UMP + dCDP in the cytosol_0. dCTP:uridine 5'-phosphotransferase (EC 2.7.1.48), encoded by kb|g.1090.peg.252.
- dGTP + Uridine <-> UMP + dGDP in the cytosol_0. dGTP:uridine 5'-phosphotransferase (EC 2.7.1.48), encoded by kb|g.1090.peg.252.
- Uridine + TTP <-> UMP + dTDP in the cytosol_0. dTTP:uridine 5'-phosphotransferase (EC 2.7.1.48), encoded by kb|g.1090.peg.252.
- ITP + Uridine <-> IDP + UMP in the cytosol_0. ITP:uridine 5'-phosphotransferase (EC 2.7.1.48), encoded by kb|g.1090.peg.252.
- ITP + Cytidine <-> CMP + IDP in the cytosol_0. ITP:cytidine 5'-phosphotransferase (EC 2.7.1.48), encoded by kb|g.1090.peg.1326.
- UTP + Uridine <-> UDP + UMP in the cytosol_0. UTP:uridine 5'-phosphotransferase (EC 2.7.1.48), encoded by kb|g.1090.peg.252.
- Uridine + dUTP <-> UMP + dUDP in the cytosol_0. dUTP:uridine 5'-phosphotransferase (EC 2.7.1.48), encoded by kb|g.1090.peg.252.
- dATP + Uridine <-> UMP + dADP in the cytosol_0. dATP:uridine 5'-phosphotransferase (EC 2.7.1.48), encoded by kb|g.1090.peg.252.
- ATP + UMP <-> ADP + UDP in the cytosol_0. ATP:nucleoside-phosphate phosphotransferase (EC 2.7.4.14, 2.7.4.22, 2.7.4.4), encoded by kb|g.1090.peg.2013.
- ATP + Uridine <-> ADP + UMP in the cytosol_0. ATP:uridine 5'-phosphotransferase (EC 2.7.1.48), encoded by kb|g.1090.peg.252.
- GTP + Uridine <-> GDP + UMP in the cytosol_0. GTP:uridine 5'-phosphotransferase (EC 2.7.1.48), encoded by kb|g.1090.peg.252.
- dATP + Cytidine <-> CMP + dADP in the cytosol_0. dATP:cytidine 5'-phosphotransferase (EC 2.7.1.48), encoded by kb|g.1090.peg.252.
- dUTP + Cytidine <-> CMP + dUDP in the cytosol_0. dUTP:cytidine 5'-phosphotransferase (EC 2.7.1.48), encoded by kb|g.1090.peg.252.
- ATP + dUDP <-> ADP + dUTP in the cytosol_0. ATP:nucleoside-diphosphate phosphatransferase (EC 2.7.4.6), encoded by kb|g.1090.peg.48.
- ATP + dUMP <-> ADP + dUDP in the cytosol_0. ATP:dTMP phosphotransferase (EC 2.7.4.4, 2.7.4.9), encoded by kb|g.1090.peg.2013.
- TTP + Cytidine <-> CMP + dTDP in the cytosol_0. dTTP:cytidine 5'-phosphotransferase (EC 2.7.1.48), encoded by kb|g.1090.peg.252.
- ATP + dTMP <-> ADP + dTDP in the cytosol_0. ATP:dTMP phosphotransferase (EC 2.7.4.12, 2.7.4.13, 2.7.4.9), encoded by kb|g.1090.peg.2088.
- ATP + dTDP <-> ADP + TTP in the cytosol_0. ATP:nucleoside-diphosphate phosphatransferase (EC 2.7.4.6), encoded by kb|g.1090.peg.48.
- dGTP + Cytidine <-> CMP + dGDP in the cytosol_0. dGTP:cytidine 5'-phosphotransferase (EC 2.7.1.48), encoded by kb|g.1090.peg.252.
- ATP + dCDP <-> ADP + dCTP in the cytosol_0. ATP:nucleoside-diphosphate phosphatransferase (EC 2.7.4.6), encoded by kb|g.1090.peg.48.
- dCTP + Cytidine <-> CMP + dCDP in the cytosol_0. dCTP:cytidine 5'-phosphotransferase (EC 2.7.1.48), encoded by kb|g.1090.peg.252.
- ATP + dCMP <-> ADP + dCDP in the cytosol_0. ATP:CMP phosphotransferase (EC 2.7.4.14, 2.7.4.25), encoded by kb|g.1090.peg.1326.
- NADPH + H+ + trdox <-> NADP + trdrd in the cytosol_0. TRDR (EC 1.6.4.5, 1.8.1.9), encoded by (kb|g.1090.peg.616) or (kb|g.1090.peg.852).
- UTP + trdrd -> H2O + dUTP + trdox in the cytosol_0. Ribonucleotide reductase: UTP (EC 1.17.4.2), encoded by kb|g.1090.peg.1656.
- CDP + trdrd -> H2O + dCDP + trdox in the cytosol_0. 2'-Deoxycytidine diphosphate:oxidized-thioredoxin 2'-oxidoreductase (EC 1.17.4.1), encoded by (kb|g.1090.peg.913) and (kb|g.1090.peg.1256) and (kb|g.1090.peg.752).
- UDP + trdrd -> H2O + dUDP + trdox in the cytosol_0. 2'-Deoxyuridine 5'-diphosphate:oxidized-thioredoxin (EC 1.17.4.1), encoded by (kb|g.1090.peg.913) and (kb|g.1090.peg.1256) and (kb|g.1090.peg.752).
- UTP + Cytidine <-> UDP + CMP in the cytosol_0. UTP:cytidine 5'-phosphotransferase (EC 2.7.1.48), encoded by kb|g.1090.peg.252.
- H2O + ATP + L-Glutamine + UTP -> ADP + Phosphate + L-Glutamate + CTP + 2 H+ in the cytosol_0. UTP:ammonia ligase(ADP-forming) (EC 6.3.4.2), encoded by kb|g.1090.peg.1187.
- Phosphate + H+ + Cytidine <-> Cytosine + Ribose 1-phosphate in the cytosol_0. Cytidine:orthophosphate alpha-D-ribosyltransferase (EC 2.4.2.2), encoded by kb|g.1090.peg.1837.
- Phosphate + H+ + Uridine <-> Uracil + Ribose 1-phosphate in the cytosol_0. Uridine:orthophosphate ribosyltransferase (EC 2.4.2.2, 2.4.2.3), encoded by (kb|g.1090.peg.2044) or (kb|g.1090.peg.1837).
- Uracil + PRPP -> PPi + UMP in the cytosol_0. UMP:pyrophosphate phosphoribosyltransferase (EC 2.4.2.9), encoded by (kb|g.1090.peg.592) and (kb|g.1090.peg.592).
- Uracil + ribose-5-phosphate -> H2O + Pseudouridine 5'-phosphate in the cytosol_0. Uracil hydro-lyase (adding D-ribose 5-phosphate) (EC 3.2.-.-, 4.2.1.70), encoded by ((kb|g.1090.peg.1513) and (kb|g.1090.peg.628)) or unknown genes and ((kb|g.1090.peg.869) or (kb|g.1090.peg.1783)) and (kb|g.1090.peg.2037) and unknown gene and (kb|g.1090.peg.1785)).
- Phosphate + H+ + Deoxyuridine <-> Uracil + deoxyribose-1-phosphate in the cytosol_0. deoxyuridine:orthophosphate 2-deoxy-D-ribosyltransferase (EC 2.4.2.1, 2.4.2.23, 2.4.2.3), encoded by (kb|g.1090.peg.1837) or ((kb|g.1090.peg.1869) or (kb|g.1090.peg.1216)).
- ATP + Thymidine <-> ADP + dTMP in the cytosol_0. ATP:thymidine 5'-phosphotransferase (EC 2.7.1.21), encoded by kb|g.1090.peg.573.
- H2O + H+ + Cytidine -> NH3 + Uridine in the cytosol_0. Cytidine aminohydrolase (EC 3.5.4.5), encoded by kb|g.1090.peg.1518.
- O2 + S-Dihydroorotate -> H2O2 + Orotate in the cytosol_0. (S)-Dihydroorotate:oxygen oxidoreductase (EC 1.3.3.1, 1.3.98.1), encoded by (kb|g.1090.peg.2095) and ((kb|g.1090.peg.2042) or (kb|g.1090.peg.1665)).
- PRPP + Orotate -> PPi + Orotidylic acid in the cytosol_0. Orotidine-5'-phosphate:pyrophosphate phosphoribosyltransferase (EC 2.4.2.10), encoded by kb|g.1090.peg.806.
- H+ + Orotidylic acid -> CO2 + UMP in the cytosol_0. Orotidine-5'-phosphate carboxy-lyase (EC 4.1.1.23), encoded by kb|g.1090.peg.909.
- ATP + CMP <-> ADP + CDP in the cytosol_0. ATP:CMP phosphotransferase (EC 2.7.4.14, 2.7.4.25), encoded by kb|g.1090.peg.1326.
- H2O + S-Dihydroorotate <-> H+ + N-Carbamoyl-L-aspartate in the cytosol_0. (S)-Dihydroorotate amidohydrolase (EC 3.5.2.3), encoded by kb|g.1090.peg.99.
- H2O + H+ + Deoxycytidine -> NH3 + Deoxyuridine in the cytosol_0. Deoxycytidine aminohydrolase (EC 3.5.4.14, 3.5.4.5), encoded by kb|g.1090.peg.1518.
- ATP + Deoxyuridine <-> ADP + dUMP in the cytosol_0. ATP:deoxyuridine 5'-phosphotransferase (EC 2.7.1.21), encoded by kb|g.1090.peg.573.
- 5-10-Methylenetetrahydrofolate + dUMP -> dTMP + Dihydrofolate in the cytosol_0. 5,10-Methylenetetrahydrofolate:dUMP C-methyltransferase (EC 2.1.1.45), encoded by kb|g.1090.peg.82.
- H2O + 2 ATP + L-Glutamine + H2CO3 -> 2 ADP + Phosphate + L-Glutamate + H+ + Carbamoylphosphate in the cytosol_0. Carbon-dioxide:L-glutamine amido-ligase (ADP-forming, (EC 6.3.5.5), encoded by (kb|g.1090.peg.643) and (kb|g.1090.peg.767).
- L-Aspartate + Carbamoylphosphate -> Phosphate + 2 H+ + N-Carbamoyl-L-aspartate in the cytosol_0. Carbamoyl-phosphate:L-aspartate carbamoyltransferase (EC 2.1.3.2), encoded by kb|g.1090.peg.492.
- H2O + H+ + dCMP -> NH3 + dUMP in the cytosol_0. dCMP aminohydrolase (EC 3.5.4.12), encoded by kb|g.1090.peg.636.
- ATP + Cytidine <-> ADP + CMP in the cytosol_0. ATP:cytidine 5'-phosphotransferase (EC 2.7.1.-, 2.7.1.213, 2.7.1.48), encoded by kb|g.1090.peg.252.